One subsystem of KBase model GCF_000012985.1, a genome-scale metabolic model of Hahella chejuensis KCTC 2396: 3 reactions and 6 genes.
The model file names no subsystems; reactions are grouped by the subsystem or pathway that their identifiers have in BiGG, VMH, KEGG or MetaCyc, so a group may be only a fragment of its pathway.

1. Protocatechuate:oxygen 3,4-oxidoreductase (decyclizing), EC 1.13.11.3
   O2 + Protocatechuate => 2 H+ + 3-Carboxy-cis,cis-muconate  (cytosol)
   Genes: HCH_RS31995
   KEGG R01631

2. 4-Carboxymethylbut-3-en-4-olide enol-lactonohydrolase, EC 3.1.1.24
   H2O + 3-oxoadipate-enol-lactone => H+ + 3-Oxoadipate  (cytosol)
   Genes: HCH_RS16650 and HCH_RS29985 and HCH_RS19820
   KEGG R02991

3. 4-oxalocrotonate tautomerase, EC 5.3.2.-, 5.3.2.6
   2-Hydroxymuconate => 4-Oxalocrotonate  (cytosol)
   Genes: HCH_RS07575 and HCH_RS21820
   KEGG R03966

Subsystem: Benzoate degradation